ecYeastGEM_Osm (SysBioChalmers/workshops): Reactions with no subsystem (part 4 of 20)
Organism: Saccharomyces cerevisiae S288C
4272 reactions and 1137 genes.

- 2 GDP-alpha-D-mannose [endoplasmic reticulum] + G00005 [endoplasmic reticulum] + 3.9179e-06 prot_P53954 [cytoplasm] -> 2 H+ [endoplasmic reticulum] + 2 GDP [endoplasmic reticulum] + G10526 [endoplasmic reticulum]. GDP-mannose:glycolipid 1,2-alpha-D-mannosyltransferase (No1), encoded by ALG11.
- 2 GDP-alpha-D-mannose [endoplasmic reticulum] + G10526 [endoplasmic reticulum] + 3.9179e-06 prot_P53954 [cytoplasm] -> 2 H+ [endoplasmic reticulum] + 2 GDP [endoplasmic reticulum] + G00006 [endoplasmic reticulum]. GDP-mannose:glycolipid 1,2-alpha-D-mannosyltransferase (No1), encoded by ALG11.
- 2 H+ [endoplasmic reticulum] + 2 GDP [endoplasmic reticulum] + G00006 [endoplasmic reticulum] + 0.0003268 prot_P53954 [cytoplasm] -> 2 GDP-alpha-D-mannose [endoplasmic reticulum] + G10526 [endoplasmic reticulum]. GDP-mannose:glycolipid 1,2-alpha-D-mannosyltransferase (reversible) (No1), encoded by ALG11.
- 2 H+ [endoplasmic reticulum] + 2 GDP [endoplasmic reticulum] + G10526 [endoplasmic reticulum] + 0.0003268 prot_P53954 [cytoplasm] -> 2 GDP-alpha-D-mannose [endoplasmic reticulum] + G00005 [endoplasmic reticulum]. GDP-mannose:glycolipid 1,2-alpha-D-mannosyltransferase (reversible) (No1), encoded by ALG11.
- H+ [endoplasmic reticulum] + GDP [endoplasmic reticulum] + G00005 [endoplasmic reticulum] + 0.0001634 prot_P43636 [cytoplasm] -> GDP-alpha-D-mannose [endoplasmic reticulum] + G00004 [endoplasmic reticulum]. GDP-D-mannose:D-Man-alpha-(1->3)-D-Man-beta-(1->4)-D-GlcNAc-beta-(1->4)-D-GlcNAc-diphosphodolichol alpha-6-mannosyltransferase (reversible) (No1), encoded by ALG2.
- H+ [endoplasmic reticulum] + GDP [endoplasmic reticulum] + G00004 [endoplasmic reticulum] + 0.0001634 prot_P43636 [cytoplasm] -> GDP-alpha-D-mannose [endoplasmic reticulum] + G00003 [endoplasmic reticulum]. Alpha-1,3/1,6-mannosyltransferase ALG2 (EC 2.4.1.132) (EC 2.4.1.257) (Asparagine-linked glycosylation protein 2) (GDP-Man:Man(1)GlcNAc(2)-PP-Dol alpha-1,3-mannosyltransferase) (GDP-Man:Man(1)GlcNAc(2)-PP-dolichol mannosyltransferase) (GDP-Man:Man(2)GlcNAc(2)-PP-Dol alpha-1,6-mannosyltransferase) (reversible) (No1), encoded by ALG2.
- G10694 + D-mannose -> pmet_r_4272_REV in the endoplasmic reticulum. alpha 1,2-mannosyloligosaccharide alpha-D-mannohydrolase (reversible) (arm), encoded by MNS1 or MNL2.
- 3.2641e-05 prot_P32906 [cytoplasm] + pmet_r_4272_REV [endoplasmic reticulum] -> H2O [endoplasmic reticulum] + G00011 [endoplasmic reticulum]. alpha 1,2-mannosyloligosaccharide alpha-D-mannohydrolase (reversible) (No1), encoded by MNS1.
- 8.0985e-08 prot_Q12205 [cytoplasm] + pmet_r_4272_REV [endoplasmic reticulum] -> H2O [endoplasmic reticulum] + G00011 [endoplasmic reticulum]. alpha 1,2-mannosyloligosaccharide alpha-D-mannohydrolase (reversible) (No2), encoded by MNL2.
- 8.0985e-08 prot_Q12205 [cytoplasm] + pmet_r_4272 [endoplasmic reticulum] -> G10694 [endoplasmic reticulum] + D-mannose [endoplasmic reticulum]. alpha 1,2-mannosyloligosaccharide alpha-D-mannohydrolase (No2), encoded by MNL2.
- 8.0985e-08 prot_Q12205 [cytoplasm] + pmet_r_4271_REV [endoplasmic reticulum] -> 4 H2O [endoplasmic reticulum] + G00011 [endoplasmic reticulum]. Endoplasmic reticulum mannosyl-oligosaccharide 1,2-alpha-mannosidase (EC 3.2.1.113) (ER alpha-1,2-mannosidase) (Man(9)-alpha-mannosidase) (reversible) (No2), encoded by MNL2.
- pmet_r_4271 [endoplasmic reticulum] + 8.0985e-08 prot_Q12205 [cytoplasm] -> G00012 [endoplasmic reticulum] + 4 D-mannose [endoplasmic reticulum]. Endoplasmic reticulum mannosyl-oligosaccharide 1,2-alpha-mannosidase (EC 3.2.1.113) (ER alpha-1,2-mannosidase) (Man(9)-alpha-mannosidase) (No2), encoded by MNL2.
- 2 H+ [cytoplasm] + UMP [mitochondrion] + UTP [cytoplasm] -> 2 H+ [mitochondrion] + UMP [cytoplasm] + UTP [mitochondrion]. UTP/UMP antiport, encoded by RIM2.
- H2O [extracellular] -> H2O [cytoplasm]. water diffusion, encoded by AQY2 or AQY1.
- 5'-phosphoribosyl-5-aminoimidazole + 2 H+ -> 4-amino-5-hydroxymethyl-2-methylpyrimidine + glycolaldehyde + phosphate in the cytoplasm. 4-amino-5-hydroxymethyl-2-methylpyrimidine synthetase, encoded by THI5.
- AMP + H2O -> adenosine + phosphate in the cytoplasm. 5'-nucleotidase (AMP), no gene assigned.
- O-acetylcarnitine [peroxisome] -> O-acetylcarnitine [cytoplasm]. acetylcarnitine transport, no gene assigned.
- (R)-carnitine [mitochondrion] + O-acetylcarnitine [cytoplasm] -> (R)-carnitine [cytoplasm] + O-acetylcarnitine [mitochondrion]. carnithine-acetylcarnithine carrier, encoded by CRC1.
- (R)-carnitine [cytoplasm] -> (R)-carnitine [peroxisome]. carnitine transport, no gene assigned.
- (R)-carnitine [cytoplasm] + O-acetylcarnitine [peroxisome] -> (R)-carnitine [peroxisome] + O-acetylcarnitine [cytoplasm]. carnitine-acetylcarnitine carrier, no gene assigned.
- O-acetylcarnitine [cytoplasm] -> O-acetylcarnitine [mitochondrion]. O-acetylcarnintine transport into mitochondria, encoded by CRC1.
- (R)-carnitine [cytoplasm] -> (R)-carnitine [extracellular]. L-carnitine transport (reversible), encoded by AGP2.
- (R)-carnitine [extracellular] -> (R)-carnitine [cytoplasm]. L-carnitine transport, encoded by AGP2.
- ADP [cytoplasm] -> ADP [nucleus]. ADP transport, no gene assigned.
- ADP [cytoplasm] -> ADP [endoplasmic reticulum]. ADP transport, no gene assigned.
- AMP [nucleus] -> AMP [cytoplasm]. AMP transport, no gene assigned.
- ATP [cytoplasm] -> ATP [nucleus]. ATP diffusion, no gene assigned.
- ATP [cytoplasm] -> ATP [endoplasmic reticulum]. ATP transport, no gene assigned.
- CO2 + H2O -> bicarbonate + H+ in the mitochondrion. bicarbonate formation, no gene assigned.
- bicarbonate + H+ -> CO2 + H2O in the mitochondrion. bicarbonate formation (reversible), no gene assigned.
- CO2 + H2O -> bicarbonate + H+ in the nucleus. bicarbonate formation, no gene assigned.
- bicarbonate + H+ -> CO2 + H2O in the nucleus. bicarbonate formation (reversible), no gene assigned.
- bicarbonate [nucleus] -> bicarbonate [cytoplasm]. bicarbonate transport (reversible), no gene assigned.
- bicarbonate [cytoplasm] -> bicarbonate [nucleus]. bicarbonate transport, no gene assigned.
- ATP + bicarbonate + L-threonine + 1.1384e-05 prot_P32579 -> diphosphate + H2O + L-Threonylcarbamoyladenylate in the cytoplasm. ATP:L-threonyl,bicarbonate adenylyltransferase (No1), encoded by SUA5.
- bicarbonate + H+ + 2.9551e-10 prot_P53615 -> CO2 + H2O in the cytoplasm. bicarbonate formation (reversible) (No1), encoded by NCE103.
- CO2 + H2O -> bicarbonate + H+ in the extracellular. bicarbonate formation, no gene assigned.
- bicarbonate + H+ -> CO2 + H2O in the extracellular. bicarbonate formation (reversible), no gene assigned.
- chorismate -> 4-hydroxybenzoate + pyruvate in the cytoplasm. chorismate pyruvate lyase, no gene assigned.
- CMP + H2O -> cytosine + ribose-5-phosphate in the cytoplasm. CMP nucleosidase, no gene assigned.
- CO2 [cytoplasm] -> CO2 [endoplasmic reticulum]. CO2 transport, no gene assigned.
- CO2 [nucleus] -> CO2 [cytoplasm]. CO2 transport, no gene assigned.
- CO2 [cytoplasm] -> CO2 [peroxisome]. CO2 transport, no gene assigned.
- CO2 [cytoplasm] -> CO2 [mitochondrion]. CO2 transport, no gene assigned.
- CO2 [cytoplasm] -> CO2 [extracellular]. CO2 transport, no gene assigned.
- CoA [cytoplasm] -> CoA [endoplasmic reticulum]. coenzyme A transport, no gene assigned.
- CoA [cytoplasm] -> CoA [nucleus]. coenzyme A transport, no gene assigned.
- CoA [peroxisome] -> CoA [cytoplasm]. coenzyme A transport, no gene assigned.
- ATP + CMP -> ADP + CDP in the cytoplasm. cytidylate kinase (CMP), no gene assigned.
- CDP [cytoplasm] -> CDP [nucleus]. CDP transport, no gene assigned.
- CDP [nucleus] -> CDP [cytoplasm]. CDP transport (reversible), no gene assigned.
- CDP [cytoplasm] -> CDP [endoplasmic reticulum membrane]. CDP transport, cytoplasm-ER membrane, no gene assigned.
- CDP [endoplasmic reticulum membrane] -> CDP [cytoplasm]. CDP transport, cytoplasm-ER membrane (reversible), no gene assigned.
- ATP + H+ + H2O -> ammonium + ITP in the cytoplasm. ATP deamination, no gene assigned.
- ADP + H+ + H2O -> ammonium + IDP in the cytoplasm. ADP deamination, no gene assigned.
- 2'-deoxyadenosine [extracellular] -> 2'-deoxyadenosine [cytoplasm]. deoxyadenosine transport, no gene assigned.
- deoxycytidine [extracellular] -> deoxycytidine [cytoplasm]. deoxycytidine transport, no gene assigned.
- 2'-deoxyguanosine [extracellular] -> 2'-deoxyguanosine [cytoplasm]. deoxyguanosine transport, no gene assigned.
- 2'-deoxyinosine [extracellular] -> 2'-deoxyinosine [cytoplasm]. deoxyinosine transport, no gene assigned.
- 2'-deoxyuridine [extracellular] -> 2'-deoxyuridine [cytoplasm]. deoxyuridine transport, encoded by FUI1.
- 2'-deoxyuridine + ATP -> ADP + dUMP + H+ in the cytoplasm. deoxyuridine kinase (ATP:deoxyuridine), no gene assigned.
- dUMP + H2O -> 2'-deoxyuridine + phosphate in the cytoplasm. 5'-nucleotidase (dUMP), no gene assigned.
- dUMP [cytoplasm] -> dUMP [nucleus]. dUMP transport, no gene assigned.
- dUMP [nucleus] -> dUMP [cytoplasm]. dUMP transport (reversible), no gene assigned.
- 3'-dephospho-CoA + ATP -> ADP + CoA + H+ in the cytoplasm. dephospho-CoA kinase, no gene assigned.
- 7,8-dihydroneopterin 3'-triphosphate + H2O -> 7,8-dihydroneopterin 3'-phosphate + diphosphate + H+ in the cytoplasm. dihydroneopterin triphosphate pyrophosphatase, no gene assigned.
- 7,8-dihydroneopterin 3'-phosphate + H2O + 7.2527e-08 prot_Q12154 -> 7,8-dihydroneopterin + phosphate in the cytoplasm. dihydroneopterin monophosphate dephosphorylase (No1), encoded by GET3.
- 7,8-dihydroneopterin [cytoplasm] -> 7,8-dihydroneopterin [mitochondrion]. dhnpt transport, no gene assigned.
- 7,8-dihydroneopterin [mitochondrion] -> 7,8-dihydroneopterin [cytoplasm]. dhnpt transport (reversible), no gene assigned.
- diphosphate [cytoplasm] -> diphosphate [peroxisome]. diphosphate transport, no gene assigned.
- formate [mitochondrion] -> formate [cytoplasm]. formate transport, no gene assigned.
- formate [cytoplasm] -> formate [extracellular]. formate transport (reversible), encoded by AQR1.
- formate [extracellular] -> formate [cytoplasm]. formate transport, encoded by AQR1.
- ATP + D-fructose 1-phosphate -> ADP + D-fructose 1,6-bisphosphate + H+ in the cytoplasm. fructose-1-phosphate kinase, no gene assigned.
- GDP [Golgi] -> GDP [cytoplasm]. GDP transport, no gene assigned.
- GDP [cytoplasm] -> GDP [nucleus]. GDP transport, no gene assigned.
- guanosine [extracellular] -> guanosine [cytoplasm]. guanosine transport, no gene assigned.
- ATP + guanosine -> ADP + GMP + H+ in the cytoplasm. guanosine kinase, no gene assigned.
- GMP [cytoplasm] + H+ [cytoplasm] -> H+ [extracellular] + GMP [extracellular]. GMP transport via proton symport (reversible), no gene assigned.
- H+ [extracellular] + GMP [extracellular] -> GMP [cytoplasm] + H+ [cytoplasm]. GMP transport via proton symport, no gene assigned.
- GMP + H2O + 3.3347e-07 prot_P40025 -> guanosine + phosphate in the cytoplasm. 5'-nucleotidase (GMP) (No1), encoded by PHM8.
- guanosine [cytoplasm] -> guanosine [mitochondrion]. guanosine transport, no gene assigned.
- H+ [extracellular] -> H+ [cytoplasm]. H+ diffusion, no gene assigned.
- H+ [cytoplasm] -> H+ [endoplasmic reticulum]. H+ diffusion, no gene assigned.
- H+ [cytoplasm] -> H+ [Golgi]. H+ diffusion, no gene assigned.
- H+ [cytoplasm] -> H+ [lipid particle]. H+ diffusion, no gene assigned.
- H+ [cytoplasm] -> H+ [nucleus]. H+ diffusion, no gene assigned.
- H+ [cytoplasm] -> H+ [peroxisome]. H+ diffusion, no gene assigned.
- H+ [cytoplasm] -> H+ [vacuole]. H+ diffusion, no gene assigned.
- hydrogen peroxide [cytoplasm] -> hydrogen peroxide [nucleus]. hydrogen peroxide transport, no gene assigned.
- inosine [extracellular] -> inosine [cytoplasm]. inosine transport, no gene assigned.
- ATP + inosine -> ADP + H+ + IMP in the cytoplasm. insosine kinase, no gene assigned.
- 1-pyrroline-3-hydroxy-5-carboxylic acid + H+ + H2O -> L-4-hydroxyglutamic semialdehyde in the mitochondrion. L-1-pyrroline-3-hydroxy-5-carboxylate spontaneous conversion to L-4-hydroxyglutamate semialdehyde, no gene assigned.
- H+ + L-2-amino-3-oxobutanoate -> aminoacetone + CO2 in the cytoplasm. L-2-amino-3-oxobutanoate decarboxylation (spontaneous), no gene assigned.
- aminoacetone + H2O + oxygen -> ammonium + hydrogen peroxide + methylglyoxal in the cytoplasm. Aminoacetone:oxygen oxidoreductase(deaminating)(flavin-containing), no gene assigned.
- (R)-carnitine [mitochondrion] -> (R)-carnitine [cytoplasm]. L-carnitine transport, encoded by CRC1.
- L-isoleucine [mitochondrion] -> L-isoleucine [cytoplasm]. L-isoleucine transport, no gene assigned.
- H+ [vacuole] + L-isoleucine [cytoplasm] -> H+ [cytoplasm] + L-isoleucine [vacuole]. L-isoleucine transport, encoded by AVT1.
- H+ [cytoplasm] + L-isoleucine [cytoplasm] -> H+ [extracellular] + L-isoleucine [extracellular]. L-isoleucine transport (reversible), encoded by BAP2 or TAT1 or AGP1 or BAP3 or GAP1.
- H+ [extracellular] + L-isoleucine [extracellular] -> H+ [cytoplasm] + L-isoleucine [cytoplasm]. L-isoleucine transport, encoded by BAP2 or TAT1 or AGP1 or BAP3 or GAP1.
- NADPH [cytoplasm] -> NADPH [endoplasmic reticulum]. NADPH transport, no gene assigned.
- ammonium [cytoplasm] -> ammonium [mitochondrion]. NH3 transport, no gene assigned.
- NMN [extracellular] -> NMN [cytoplasm]. NMN transport, no gene assigned.
- NMN [cytoplasm] -> NMN [nucleus]. NMN transport, no gene assigned.
- NMN [nucleus] -> NMN [cytoplasm]. NMN transport (reversible), no gene assigned.
- NMN [cytoplasm] -> NMN [peroxisome]. NMN transport, no gene assigned.
- NMN [peroxisome] -> NMN [cytoplasm]. NMN transport (reversible), no gene assigned.
- oxygen [cytoplasm] -> oxygen [endoplasmic reticulum]. O2 transport, no gene assigned.
- oxygen [cytoplasm] -> oxygen [mitochondrion]. O2 transport, no gene assigned.
- oxygen [extracellular] -> oxygen [cytoplasm]. O2 transport, no gene assigned.
- oxygen [cytoplasm] -> oxygen [peroxisome]. O2 transport, no gene assigned.
- glutathione disulfide [extracellular] -> glutathione disulfide [cytoplasm]. oxidized glutathione uniport, encoded by OPT1.
- phosphate [cytoplasm] -> phosphate [vacuole]. phosphate transport, encoded by PHO91.
- 5-amino-6-(5-phosphoribitylamino)uracil + H2O -> 5-amino-6-(D-ribitylamino)uracil + phosphate in the cytoplasm. pyrimidine phosphatase, no gene assigned.
- diphosphate [cytoplasm] -> diphosphate [mitochondrion]. pyrophosphate transport, no gene assigned.
- riboflavin [extracellular] -> riboflavin [cytoplasm]. riboflavin transport, encoded by MCH5.
- D-ribose [extracellular] -> D-ribose [cytoplasm]. ribose transporter, encoded by HXT7 or HXT4.
- ATP + TMP -> ADP + TDP in the cytoplasm. thiamine-phosphate kinase, no gene assigned.
- TDP [cytoplasm] -> TDP [mitochondrion]. thiamine diphosphate transport, encoded by TPC1.
- H2O [cytoplasm] -> H2O [endoplasmic reticulum]. water diffusion, encoded by AQY2 or AQY1.
- H2O [cytoplasm] -> H2O [Golgi]. water diffusion, no gene assigned.
- H2O [cytoplasm] -> H2O [mitochondrion]. water diffusion, no gene assigned.
- H2O [cytoplasm] -> H2O [nucleus]. water diffusion, no gene assigned.
- H2O [cytoplasm] -> H2O [peroxisome]. water diffusion, no gene assigned.
- H2O [cytoplasm] -> H2O [vacuole]. water diffusion, no gene assigned.
- xanthosine [extracellular] -> xanthosine [cytoplasm]. xanthosine transport, no gene assigned.
- CoA [cytoplasm] -> CoA [lipid particle]. coenzyme A: cytoplasm to LP, no gene assigned.
- H+ [cytoplasm] -> H+ [mitochondrion]. proton leak, no gene assigned.
- H+ [cytoplasm] -> H+ [endoplasmic reticulum membrane]. H+ transport, cytoplasm-ER membrane, no gene assigned.
- H2O [cytoplasm] -> H2O [endoplasmic reticulum membrane]. H2O transport, cytoplasm-ER membrane, encoded by AQY2 or AQY1.
- CO2 [cytoplasm] -> CO2 [endoplasmic reticulum membrane]. CO2 transport, cytoplasm-ER membrane, no gene assigned.
- CoA [cytoplasm] -> CoA [endoplasmic reticulum membrane]. coenzyme A transport, cytoplasm-ER membrane, no gene assigned.
- NADPH [cytoplasm] -> NADPH [endoplasmic reticulum membrane]. NADPH transport, cytoplasm-ER membrane, no gene assigned.
- oxygen [cytoplasm] -> oxygen [endoplasmic reticulum membrane]. O2 transport, cytoplasm-ER membrane, no gene assigned.
- NADH [cytoplasm] -> NADH [endoplasmic reticulum membrane]. NADH transport, cytoplasm-ER membrane, no gene assigned.
- NAD [cytoplasm] -> NAD [endoplasmic reticulum membrane]. NAD transport, cytoplasm-ER membrane, no gene assigned.
- diphosphate [cytoplasm] -> diphosphate [endoplasmic reticulum membrane]. diphosphate transport, cytoplasm-ER membrane, no gene assigned.
- phosphate [cytoplasm] -> phosphate [endoplasmic reticulum membrane]. phosphate transport, cytoplasm-ER membrane, no gene assigned.
- CMP [cytoplasm] -> CMP [endoplasmic reticulum membrane]. CMP transport, cytoplasm-ER membrane, no gene assigned.
- ATP [cytoplasm] -> ATP [endoplasmic reticulum membrane]. ATP transport, cytoplasm-ER membrane, no gene assigned.
- AMP [cytoplasm] -> AMP [endoplasmic reticulum membrane]. AMP transport, cytoplasm-ER membrane, no gene assigned.
- NADPH [cytoplasm] -> NADPH [lipid particle]. NADPH transport, cytoplasm-lipid particle, no gene assigned.
- ATP [cytoplasm] -> ATP [lipid particle]. ATP transport, cytoplasm-lipid particle, no gene assigned.
- AMP [cytoplasm] -> AMP [lipid particle]. AMP transport, cytoplasm-lipid particle, no gene assigned.
- diphosphate [cytoplasm] -> diphosphate [lipid particle]. diphosphate transport, cytoplasm-lipid particle, no gene assigned.
- H2O [cytoplasm] -> H2O [lipid particle]. H2O transport, cytoplasm-lipid particle, no gene assigned.
- ATP [cytoplasm] -> ATP [cell envelope]. ATP transport, cytoplasm-cell envelope, no gene assigned.
- ADP [cytoplasm] -> ADP [cell envelope]. ADP transport, cytoplasm-cell envelope, no gene assigned.
- H+ [cytoplasm] -> H+ [cell envelope]. H+ transport, cytoplasm-cell envelope, no gene assigned.
- H2O [cytoplasm] -> H2O [cell envelope]. H2O transport, cytoplasm-cell envelope, encoded by AQY2 or YLL053C or AQY1.
- phosphate [cytoplasm] -> phosphate [cell envelope]. phosphate transport, cytoplasm-cell envelope, encoded by PHO87 or PHO90 or PHO84.
- H2O [cytoplasm] -> H2O [vacuolar membrane]. H2O transport, cytoplasm-vacuolar membrane, no gene assigned.
- phosphate [cytoplasm] -> phosphate [vacuolar membrane]. phosphate transport, cytoplasm-vacuolar membrane, encoded by PHO91.
- H+ [cytoplasm] -> H+ [vacuolar membrane]. H+ transport, cytoplasm-vacuolar membrane, no gene assigned.
- ATP [cytoplasm] -> ATP [vacuolar membrane]. ATP transport, cytoplasm-vacuolar membrane, no gene assigned.
- ADP [cytoplasm] -> ADP [vacuolar membrane]. ADP transport, cytoplasm-vacuolar membrane, no gene assigned.
- CO2 [cytoplasm] -> CO2 [vacuolar membrane]. carbon dioxide transport, cytoplasm-vacuolar membrane, no gene assigned.
- H2O [cytoplasm] -> H2O [Golgi membrane]. H2O transport, cytoplasm-Golgi membrane, no gene assigned.
- phosphate [cytoplasm] -> phosphate [Golgi membrane]. phosphate transport, cytoplasm-Golgi membrane, no gene assigned.
- H+ [cytoplasm] -> H+ [Golgi membrane]. H+ transport, cytoplasm-Golgi membrane, no gene assigned.
- CO2 [cytoplasm] -> CO2 [Golgi membrane]. carbon dioxide transport, cytoplasm-Golgi membrane, no gene assigned.
- ATP [cytoplasm] -> ATP [Golgi membrane]. ATP transport, cytoplasm-Golgi membrane, no gene assigned.
- ADP [cytoplasm] -> ADP [Golgi membrane]. ADP transport, cytoplasm-Golgi membrane, no gene assigned.
- H2O [cytoplasm] -> H2O [mitochondrial membrane]. H2O transport, cytoplasm-mitochondrial membrane, no gene assigned.
- CO2 [cytoplasm] -> CO2 [mitochondrial membrane]. carbon dioxide transport, cytoplasm-mitochondrial membrane, no gene assigned.
- CoA [mitochondrial membrane] -> CoA [cytoplasm]. coenzyme A transport, mitochondrial membrane-cytoplasm, encoded by LEU5.
- phosphate [endoplasmic reticulum] -> phosphate [endoplasmic reticulum membrane]. phosphate transport, ER-ER membrane, no gene assigned.
- H+ [mitochondrion] -> H+ [mitochondrial membrane]. H+ transport, mitochondrion-mitochondrial membrane, no gene assigned.
- CMP [mitochondrion] -> CMP [mitochondrial membrane]. CMP transport, mitochondrion-mitochondrial membrane, encoded by RIM2.
- phosphate [mitochondrion] -> phosphate [mitochondrial membrane]. phosphate transport, mitochondrion-mitochondrial membrane, encoded by PIC2 or MIR1 or DIC1.
- diphosphate [mitochondrion] -> diphosphate [mitochondrial membrane]. diphosphate transport, mitochondrion-mitochondrial membrane, no gene assigned.
- ATP + H2O -> ADP + H+ + phosphate in the cytoplasm. non-growth associated maintenance reaction, no gene assigned.
- phytosphingosine [endoplasmic reticulum] -> 0.317513 long-chain base backbone [endoplasmic reticulum] + 0.284483 C18:0 chain [cytoplasm]. phytosphingosine [endoplasmic reticulum] SLIME rxn, no gene assigned.
- long-chain base backbone [endoplasmic reticulum] -> long-chain base backbone [cytoplasm]. long-chain base transport, no gene assigned.
- 0.00587677 C16:0 chain + 0.0172471 C16:1 chain + 0.00164716 C18:0 chain + 0.00632797 C18:1 chain -> lipid chain in the cytoplasm. lipid chain pseudoreaction, no gene assigned.
- lipid backbone + lipid chain -> lipid in the cytoplasm. lipid pseudoreaction - merge, no gene assigned.
- phytosphingosine 1-phosphate [endoplasmic reticulum] -> 0.397493 long-chain base phosphate backbone [endoplasmic reticulum] + 0.284483 C18:0 chain [cytoplasm]. phytosphingosine 1-phosphate [endoplasmic reticulum] SLIME rxn, no gene assigned.
- long-chain base phosphate backbone [endoplasmic reticulum] -> long-chain base phosphate backbone [cytoplasm]. long-chain base phosphate transport, no gene assigned.
- sphinganine [endoplasmic reticulum] -> 0.302521 long-chain base backbone [endoplasmic reticulum] + 0.284483 C18:0 chain [cytoplasm]. sphinganine [endoplasmic reticulum] SLIME rxn, no gene assigned.
- sphinganine 1-phosphate [endoplasmic reticulum] -> 0.380485 long-chain base phosphate backbone [endoplasmic reticulum] + 0.284483 C18:0 chain [cytoplasm]. sphinganine 1-phosphate [endoplasmic reticulum] SLIME rxn, no gene assigned.
- phosphatidylglycerol (1-16:0, 2-16:1) [mitochondrial membrane] -> 0.720965 phosphatidylglycerol backbone [mitochondrial membrane] + 0.256429 C16:0 chain [cytoplasm] + 0.254413 C16:1 chain [cytoplasm]. phosphatidylglycerol (1-16:0, 2-16:1) [mitochondrial membrane] SLIME rxn, no gene assigned.
- phosphatidylglycerol backbone [mitochondrial membrane] -> phosphatidylglycerol backbone [cytoplasm]. phosphatidylglycerol transport, no gene assigned.
- phosphatidylglycerol (1-16:1, 2-16:1) [mitochondrial membrane] -> 0.71895 phosphatidylglycerol backbone [mitochondrial membrane] + 0.508826 C16:1 chain [cytoplasm]. phosphatidylglycerol (1-16:1, 2-16:1) [mitochondrial membrane] SLIME rxn, no gene assigned.
- phosphatidylglycerol (1-18:0, 2-16:1) [mitochondrial membrane] -> 0.749019 phosphatidylglycerol backbone [mitochondrial membrane] + 0.254413 C16:1 chain [cytoplasm] + 0.284483 C18:0 chain [cytoplasm]. phosphatidylglycerol (1-18:0, 2-16:1) [mitochondrial membrane] SLIME rxn, no gene assigned.
- phosphatidylglycerol (1-18:1, 2-16:1) [mitochondrial membrane] -> 0.747003 phosphatidylglycerol backbone [mitochondrial membrane] + 0.254413 C16:1 chain [cytoplasm] + 0.282467 C18:1 chain [cytoplasm]. phosphatidylglycerol (1-18:1, 2-16:1) [mitochondrial membrane] SLIME rxn, no gene assigned.
- phosphatidylglycerol (1-16:0, 2-18:1) [mitochondrial membrane] -> 0.749019 phosphatidylglycerol backbone [mitochondrial membrane] + 0.256429 C16:0 chain [cytoplasm] + 0.282467 C18:1 chain [cytoplasm]. phosphatidylglycerol (1-16:0, 2-18:1) [mitochondrial membrane] SLIME rxn, no gene assigned.
- phosphatidylglycerol (1-16:1, 2-18:1) [mitochondrial membrane] -> 0.747003 phosphatidylglycerol backbone [mitochondrial membrane] + 0.254413 C16:1 chain [cytoplasm] + 0.282467 C18:1 chain [cytoplasm]. phosphatidylglycerol (1-16:1, 2-18:1) [mitochondrial membrane] SLIME rxn, no gene assigned.
- cardiolipin (1-16:0, 2-16:1, 3-16:0, 4-16:1) [mitochondrial membrane] -> 1.35185 cardiolipin backbone [mitochondrial membrane] + 0.512858 C16:0 chain [cytoplasm] + 0.508826 C16:1 chain [cytoplasm]. cardiolipin (1-16:0, 2-16:1, 3-16:0, 4-16:1) [mitochondrial membrane] SLIME rxn, no gene assigned.
- cardiolipin backbone [mitochondrial membrane] -> cardiolipin backbone [cytoplasm]. cardiolipin transport, no gene assigned.
- cardiolipin (1-16:0, 2-16:1, 3-16:1, 4-16:1) [mitochondrial membrane] -> 1.34782 cardiolipin backbone [mitochondrial membrane] + 0.256429 C16:0 chain [cytoplasm] + 0.763239 C16:1 chain [cytoplasm]. cardiolipin (1-16:0, 2-16:1, 3-16:1, 4-16:1) [mitochondrial membrane] SLIME rxn, no gene assigned.
- cardiolipin (1-16:0, 2-16:1, 3-18:0, 4-16:1) [mitochondrial membrane] -> 1.37991 cardiolipin backbone [mitochondrial membrane] + 0.256429 C16:0 chain [cytoplasm] + 0.508826 C16:1 chain [cytoplasm] + 0.284483 C18:0 chain [cytoplasm]. cardiolipin (1-16:0, 2-16:1, 3-18:0, 4-16:1) [mitochondrial membrane] SLIME rxn, no gene assigned.
- cardiolipin (1-16:0, 2-16:1, 3-18:1, 4-16:1) [mitochondrial membrane] -> 1.37587 cardiolipin backbone [mitochondrial membrane] + 0.256429 C16:0 chain [cytoplasm] + 0.508826 C16:1 chain [cytoplasm] + 0.282467 C18:1 chain [cytoplasm]. cardiolipin (1-16:0, 2-16:1, 3-18:1, 4-16:1) [mitochondrial membrane] SLIME rxn, no gene assigned.
- cardiolipin (1-16:0, 2-16:1, 3-16:0, 4-18:1) [mitochondrial membrane] -> 1.37991 cardiolipin backbone [mitochondrial membrane] + 0.512858 C16:0 chain [cytoplasm] + 0.254413 C16:1 chain [cytoplasm] + 0.282467 C18:1 chain [cytoplasm]. cardiolipin (1-16:0, 2-16:1, 3-16:0, 4-18:1) [mitochondrial membrane] SLIME rxn, no gene assigned.
- cardiolipin (1-16:0, 2-16:1, 3-16:1, 4-18:1) [mitochondrial membrane] -> 1.37587 cardiolipin backbone [mitochondrial membrane] + 0.256429 C16:0 chain [cytoplasm] + 0.508826 C16:1 chain [cytoplasm] + 0.282467 C18:1 chain [cytoplasm]. cardiolipin (1-16:0, 2-16:1, 3-16:1, 4-18:1) [mitochondrial membrane] SLIME rxn, no gene assigned.
- cardiolipin (1-16:1, 2-16:1, 3-16:0, 4-16:1) [mitochondrial membrane] -> 1.34984 cardiolipin backbone [mitochondrial membrane] + 0.256429 C16:0 chain [cytoplasm] + 0.763239 C16:1 chain [cytoplasm]. cardiolipin (1-16:1, 2-16:1, 3-16:0, 4-16:1) [mitochondrial membrane] SLIME rxn, no gene assigned.
- cardiolipin (1-16:1, 2-16:1, 3-16:1, 4-16:1) [mitochondrial membrane] -> 1.3458 cardiolipin backbone [mitochondrial membrane] + 1.01765 C16:1 chain [cytoplasm]. cardiolipin (1-16:1, 2-16:1, 3-16:1, 4-16:1) [mitochondrial membrane] SLIME rxn, no gene assigned.
- cardiolipin (1-16:1, 2-16:1, 3-18:0, 4-16:1) [mitochondrial membrane] -> 1.37789 cardiolipin backbone [mitochondrial membrane] + 0.763239 C16:1 chain [cytoplasm] + 0.284483 C18:0 chain [cytoplasm]. cardiolipin (1-16:1, 2-16:1, 3-18:0, 4-16:1) [mitochondrial membrane] SLIME rxn, no gene assigned.
- cardiolipin (1-16:1, 2-16:1, 3-18:1, 4-16:1) [mitochondrial membrane] -> 1.37386 cardiolipin backbone [mitochondrial membrane] + 0.763239 C16:1 chain [cytoplasm] + 0.282467 C18:1 chain [cytoplasm]. cardiolipin (1-16:1, 2-16:1, 3-18:1, 4-16:1) [mitochondrial membrane] SLIME rxn, no gene assigned.
- cardiolipin (1-16:1, 2-16:1, 3-16:0, 4-18:1) [mitochondrial membrane] -> 1.37789 cardiolipin backbone [mitochondrial membrane] + 0.256429 C16:0 chain [cytoplasm] + 0.508826 C16:1 chain [cytoplasm] + 0.282467 C18:1 chain [cytoplasm]. cardiolipin (1-16:1, 2-16:1, 3-16:0, 4-18:1) [mitochondrial membrane] SLIME rxn, no gene assigned.
- cardiolipin (1-16:1, 2-16:1, 3-16:1, 4-18:1) [mitochondrial membrane] -> 1.37386 cardiolipin backbone [mitochondrial membrane] + 0.763239 C16:1 chain [cytoplasm] + 0.282467 C18:1 chain [cytoplasm]. cardiolipin (1-16:1, 2-16:1, 3-16:1, 4-18:1) [mitochondrial membrane] SLIME rxn, no gene assigned.
- cardiolipin (1-18:0, 2-16:1, 3-16:0, 4-16:1) [mitochondrial membrane] -> 1.37991 cardiolipin backbone [mitochondrial membrane] + 0.256429 C16:0 chain [cytoplasm] + 0.508826 C16:1 chain [cytoplasm] + 0.284483 C18:0 chain [cytoplasm]. cardiolipin (1-18:0, 2-16:1, 3-16:0, 4-16:1) [mitochondrial membrane] SLIME rxn, no gene assigned.
- cardiolipin (1-18:0, 2-16:1, 3-16:1, 4-16:1) [mitochondrial membrane] -> 1.37587 cardiolipin backbone [mitochondrial membrane] + 0.763239 C16:1 chain [cytoplasm] + 0.284483 C18:0 chain [cytoplasm]. cardiolipin (1-18:0, 2-16:1, 3-16:1, 4-16:1) [mitochondrial membrane] SLIME rxn, no gene assigned.
- cardiolipin (1-18:0, 2-16:1, 3-18:0, 4-16:1) [mitochondrial membrane] -> 1.40796 cardiolipin backbone [mitochondrial membrane] + 0.508826 C16:1 chain [cytoplasm] + 0.568965 C18:0 chain [cytoplasm]. cardiolipin (1-18:0, 2-16:1, 3-18:0, 4-16:1) [mitochondrial membrane] SLIME rxn, no gene assigned.
- cardiolipin (1-18:0, 2-16:1, 3-18:1, 4-16:1) [mitochondrial membrane] -> 1.40393 cardiolipin backbone [mitochondrial membrane] + 0.508826 C16:1 chain [cytoplasm] + 0.284483 C18:0 chain [cytoplasm] + 0.282467 C18:1 chain [cytoplasm]. cardiolipin (1-18:0, 2-16:1, 3-18:1, 4-16:1) [mitochondrial membrane] SLIME rxn, no gene assigned.
- cardiolipin (1-18:0, 2-16:1, 3-16:0, 4-18:1) [mitochondrial membrane] -> 1.40796 cardiolipin backbone [mitochondrial membrane] + 0.256429 C16:0 chain [cytoplasm] + 0.254413 C16:1 chain [cytoplasm] + 0.284483 C18:0 chain [cytoplasm] + 0.282467 C18:1 chain [cytoplasm]. cardiolipin (1-18:0, 2-16:1, 3-16:0, 4-18:1) [mitochondrial membrane] SLIME rxn, no gene assigned.
- cardiolipin (1-18:0, 2-16:1, 3-16:1, 4-18:1) [mitochondrial membrane] -> 1.40393 cardiolipin backbone [mitochondrial membrane] + 0.508826 C16:1 chain [cytoplasm] + 0.284483 C18:0 chain [cytoplasm] + 0.282467 C18:1 chain [cytoplasm]. cardiolipin (1-18:0, 2-16:1, 3-16:1, 4-18:1) [mitochondrial membrane] SLIME rxn, no gene assigned.
- cardiolipin (1-18:1, 2-16:1, 3-16:0, 4-16:1) [mitochondrial membrane] -> 1.37789 cardiolipin backbone [mitochondrial membrane] + 0.256429 C16:0 chain [cytoplasm] + 0.508826 C16:1 chain [cytoplasm] + 0.282467 C18:1 chain [cytoplasm]. cardiolipin (1-18:1, 2-16:1, 3-16:0, 4-16:1) [mitochondrial membrane] SLIME rxn, no gene assigned.
- cardiolipin (1-18:1, 2-16:1, 3-16:1, 4-16:1) [mitochondrial membrane] -> 1.37386 cardiolipin backbone [mitochondrial membrane] + 0.763239 C16:1 chain [cytoplasm] + 0.282467 C18:1 chain [cytoplasm]. cardiolipin (1-18:1, 2-16:1, 3-16:1, 4-16:1) [mitochondrial membrane] SLIME rxn, no gene assigned.
- cardiolipin (1-18:1, 2-16:1, 3-18:0, 4-16:1) [mitochondrial membrane] -> 1.40594 cardiolipin backbone [mitochondrial membrane] + 0.508826 C16:1 chain [cytoplasm] + 0.284483 C18:0 chain [cytoplasm] + 0.282467 C18:1 chain [cytoplasm]. cardiolipin (1-18:1, 2-16:1, 3-18:0, 4-16:1) [mitochondrial membrane] SLIME rxn, no gene assigned.
- cardiolipin (1-18:1, 2-16:1, 3-18:1, 4-16:1) [mitochondrial membrane] -> 1.40191 cardiolipin backbone [mitochondrial membrane] + 0.508826 C16:1 chain [cytoplasm] + 0.564934 C18:1 chain [cytoplasm]. cardiolipin (1-18:1, 2-16:1, 3-18:1, 4-16:1) [mitochondrial membrane] SLIME rxn, no gene assigned.
- cardiolipin (1-18:1, 2-16:1, 3-16:0, 4-18:1) [mitochondrial membrane] -> 1.40594 cardiolipin backbone [mitochondrial membrane] + 0.256429 C16:0 chain [cytoplasm] + 0.254413 C16:1 chain [cytoplasm] + 0.564934 C18:1 chain [cytoplasm]. cardiolipin (1-18:1, 2-16:1, 3-16:0, 4-18:1) [mitochondrial membrane] SLIME rxn, no gene assigned.
- cardiolipin (1-18:1, 2-16:1, 3-16:1, 4-18:1) [mitochondrial membrane] -> 1.40191 cardiolipin backbone [mitochondrial membrane] + 0.508826 C16:1 chain [cytoplasm] + 0.564934 C18:1 chain [cytoplasm]. cardiolipin (1-18:1, 2-16:1, 3-16:1, 4-18:1) [mitochondrial membrane] SLIME rxn, no gene assigned.
- cardiolipin (1-16:0, 2-18:1, 3-16:0, 4-16:1) [mitochondrial membrane] -> 1.37991 cardiolipin backbone [mitochondrial membrane] + 0.512858 C16:0 chain [cytoplasm] + 0.254413 C16:1 chain [cytoplasm] + 0.282467 C18:1 chain [cytoplasm]. cardiolipin (1-16:0, 2-18:1, 3-16:0, 4-16:1) [mitochondrial membrane] SLIME rxn, no gene assigned.
- cardiolipin (1-16:0, 2-18:1, 3-16:1, 4-16:1) [mitochondrial membrane] -> 1.37587 cardiolipin backbone [mitochondrial membrane] + 0.256429 C16:0 chain [cytoplasm] + 0.508826 C16:1 chain [cytoplasm] + 0.282467 C18:1 chain [cytoplasm]. cardiolipin (1-16:0, 2-18:1, 3-16:1, 4-16:1) [mitochondrial membrane] SLIME rxn, no gene assigned.
- cardiolipin (1-16:0, 2-18:1, 3-18:0, 4-16:1) [mitochondrial membrane] -> 1.40796 cardiolipin backbone [mitochondrial membrane] + 0.256429 C16:0 chain [cytoplasm] + 0.254413 C16:1 chain [cytoplasm] + 0.284483 C18:0 chain [cytoplasm] + 0.282467 C18:1 chain [cytoplasm]. cardiolipin (1-16:0, 2-18:1, 3-18:0, 4-16:1) [mitochondrial membrane] SLIME rxn, no gene assigned.
- cardiolipin (1-16:0, 2-18:1, 3-18:1, 4-16:1) [mitochondrial membrane] -> 1.40393 cardiolipin backbone [mitochondrial membrane] + 0.256429 C16:0 chain [cytoplasm] + 0.254413 C16:1 chain [cytoplasm] + 0.564934 C18:1 chain [cytoplasm]. cardiolipin (1-16:0, 2-18:1, 3-18:1, 4-16:1) [mitochondrial membrane] SLIME rxn, no gene assigned.
- cardiolipin (1-16:0, 2-18:1, 3-16:0, 4-18:1) [mitochondrial membrane] -> 1.40796 cardiolipin backbone [mitochondrial membrane] + 0.512858 C16:0 chain [cytoplasm] + 0.564934 C18:1 chain [cytoplasm]. cardiolipin (1-16:0, 2-18:1, 3-16:0, 4-18:1) [mitochondrial membrane] SLIME rxn, no gene assigned.
- cardiolipin (1-16:0, 2-18:1, 3-16:1, 4-18:1) [mitochondrial membrane] -> 1.40393 cardiolipin backbone [mitochondrial membrane] + 0.256429 C16:0 chain [cytoplasm] + 0.254413 C16:1 chain [cytoplasm] + 0.564934 C18:1 chain [cytoplasm]. cardiolipin (1-16:0, 2-18:1, 3-16:1, 4-18:1) [mitochondrial membrane] SLIME rxn, no gene assigned.
- cardiolipin (1-16:1, 2-18:1, 3-16:0, 4-16:1) [mitochondrial membrane] -> 1.37789 cardiolipin backbone [mitochondrial membrane] + 0.256429 C16:0 chain [cytoplasm] + 0.508826 C16:1 chain [cytoplasm] + 0.282467 C18:1 chain [cytoplasm]. cardiolipin (1-16:1, 2-18:1, 3-16:0, 4-16:1) [mitochondrial membrane] SLIME rxn, no gene assigned.
- cardiolipin (1-16:1, 2-18:1, 3-16:1, 4-16:1) [mitochondrial membrane] -> 1.37386 cardiolipin backbone [mitochondrial membrane] + 0.763239 C16:1 chain [cytoplasm] + 0.282467 C18:1 chain [cytoplasm]. cardiolipin (1-16:1, 2-18:1, 3-16:1, 4-16:1) [mitochondrial membrane] SLIME rxn, no gene assigned.
- cardiolipin (1-16:1, 2-18:1, 3-18:0, 4-16:1) [mitochondrial membrane] -> 1.40594 cardiolipin backbone [mitochondrial membrane] + 0.508826 C16:1 chain [cytoplasm] + 0.284483 C18:0 chain [cytoplasm] + 0.282467 C18:1 chain [cytoplasm]. cardiolipin (1-16:1, 2-18:1, 3-18:0, 4-16:1) [mitochondrial membrane] SLIME rxn, no gene assigned.
- cardiolipin (1-16:1, 2-18:1, 3-18:1, 4-16:1) [mitochondrial membrane] -> 1.40191 cardiolipin backbone [mitochondrial membrane] + 0.508826 C16:1 chain [cytoplasm] + 0.564934 C18:1 chain [cytoplasm]. cardiolipin (1-16:1, 2-18:1, 3-18:1, 4-16:1) [mitochondrial membrane] SLIME rxn, no gene assigned.
- cardiolipin (1-16:1, 2-18:1, 3-16:0, 4-18:1) [mitochondrial membrane] -> 1.40594 cardiolipin backbone [mitochondrial membrane] + 0.256429 C16:0 chain [cytoplasm] + 0.254413 C16:1 chain [cytoplasm] + 0.564934 C18:1 chain [cytoplasm]. cardiolipin (1-16:1, 2-18:1, 3-16:0, 4-18:1) [mitochondrial membrane] SLIME rxn, no gene assigned.
- cardiolipin (1-16:1, 2-18:1, 3-16:1, 4-18:1) [mitochondrial membrane] -> 1.40191 cardiolipin backbone [mitochondrial membrane] + 0.508826 C16:1 chain [cytoplasm] + 0.564934 C18:1 chain [cytoplasm]. cardiolipin (1-16:1, 2-18:1, 3-16:1, 4-18:1) [mitochondrial membrane] SLIME rxn, no gene assigned.
- cardiolipin (1-18:1, 2-18:1, 3-16:0, 4-16:1) [mitochondrial membrane] -> 1.40594 cardiolipin backbone [mitochondrial membrane] + 0.256429 C16:0 chain [cytoplasm] + 0.254413 C16:1 chain [cytoplasm] + 0.564934 C18:1 chain [cytoplasm]. cardiolipin (1-18:1, 2-18:1, 3-16:0, 4-16:1) [mitochondrial membrane] SLIME rxn, no gene assigned.
- cardiolipin (1-18:1, 2-18:1, 3-16:1, 4-16:1) [mitochondrial membrane] -> 1.40191 cardiolipin backbone [mitochondrial membrane] + 0.508826 C16:1 chain [cytoplasm] + 0.564934 C18:1 chain [cytoplasm]. cardiolipin (1-18:1, 2-18:1, 3-16:1, 4-16:1) [mitochondrial membrane] SLIME rxn, no gene assigned.
- cardiolipin (1-18:1, 2-18:1, 3-18:0, 4-16:1) [mitochondrial membrane] -> 1.434 cardiolipin backbone [mitochondrial membrane] + 0.254413 C16:1 chain [cytoplasm] + 0.284483 C18:0 chain [cytoplasm] + 0.564934 C18:1 chain [cytoplasm]. cardiolipin (1-18:1, 2-18:1, 3-18:0, 4-16:1) [mitochondrial membrane] SLIME rxn, no gene assigned.
- cardiolipin (1-18:1, 2-18:1, 3-18:1, 4-16:1) [mitochondrial membrane] -> 1.42997 cardiolipin backbone [mitochondrial membrane] + 0.254413 C16:1 chain [cytoplasm] + 0.8474 C18:1 chain [cytoplasm]. cardiolipin (1-18:1, 2-18:1, 3-18:1, 4-16:1) [mitochondrial membrane] SLIME rxn, no gene assigned.